KBase model GCF_000195715.1: Reactions with no subsystem (part 2 of 2)
Organism: Bordetella pertussis Tohama I
239 reactions and 194 genes.

- NADPH + H+ + 10-methyl-3-oxo-dodecanoyl-ACP ⇌ NADP + 10-methyl-3-hydroxy-dodecanoyl-ACP in the cytosol. 10-methyl-3-oxo-dodecanoyl-ACP:NADP+ oxidoreductase (EC 1.1.1.0), encoded by BP1672 and BP1785 and BP3010 and BP2441 and BP0813 and BP1128 and BP0772.
- 10-methyl-3-hydroxy-dodecanoyl-ACP → H2O + 10-methyl-trans-dodec-2-enoyl-ACP in the cytosol. 10-methyl-3-hydroxy-dodecanoyl-ACP hydro-lyase (EC 4.2.1.0), no gene assigned.
- NADPH + H+ + 10-methyl-trans-dodec-2-enoyl-ACP → NADP + 10-methyl-dodecanoyl-ACP in the cytosol. 10-methyl-trans-dodec-2-enoyl-ACP:NADP+ oxidoreductase (A-specific) (EC 1.3.1.0), encoded by BP2841.
- Malonyl-acyl-carrierprotein- + 10-methyl-dodecanoyl-ACP → CO2 + ACP + 12-methyl-3-oxo-tetra-decanoyl-ACP in the cytosol. 10-methyl-dodecanoyl-ACP:malonyl-[acyl-carrier-protein] C-acyltransferase (decarboxylating) (EC 2.3.1.0), encoded by BP2439 and BP2443.
- NADPH + H+ + 12-methyl-3-oxo-tetra-decanoyl-ACP ⇌ NADP + 12-methyl-3-hydroxy-tetra-decanoyl-ACP in the cytosol. 12-methyl-3-oxo-tetra-decanoyl-ACP:NADP+ oxidoreductase (EC 1.1.1.0), encoded by BP1672 and BP1785 and BP3010 and BP2441 and BP0813 and BP1128 and BP0772.
- 12-methyl-3-hydroxy-tetra-decanoyl-ACP → H2O + 12-methyl-trans-tetra-dec-2-enoyl-ACP in the cytosol. 12-methyl-3-hydroxy-tetra-decanoyl-ACP hydro-lyase (EC 4.2.1.0), no gene assigned.
- NADH + H+ + 12-methyl-trans-tetra-dec-2-enoyl-ACP → NAD + 12-methyl-tetra-decanoyl-ACP in the cytosol. 12-methyl-trans-tetra-dec-2-enoyl-ACP:NAD+ oxidoreductase (A-specific) (EC 1.3.1.0), encoded by BP3215 and BP1002.
- Malonyl-acyl-carrierprotein- + 12-methyl-tetra-decanoyl-ACP → CO2 + ACP + 14-methyl-3-oxo-hexa-decanoyl-ACP in the cytosol. 12-methyl-tetra-decanoyl-ACP:malonyl-[acyl-carrier-protein] C-acyltransferase (decarboxylating) (EC 2.3.1.0), encoded by BP2439 and BP2443.
- NADPH + H+ + 14-methyl-3-oxo-hexa-decanoyl-ACP ⇌ NADP + 14-methyl-3-hydroxy-hexa-decanoyl-ACP in the cytosol. 14-methyl-3-oxo-hexa-decanoyl-ACP:NADP+ oxidoreductase (EC 1.1.1.0), encoded by BP1672 and BP1785 and BP3010 and BP2441 and BP0813 and BP1128 and BP0772.
- 14-methyl-3-hydroxy-hexa-decanoyl-ACP → H2O + 14-methyl-trans-hexa-dec-2-enoyl-ACP in the cytosol. 14-methyl-3-hydroxy-hexa-decanoyl-ACP hydro-lyase (EC 4.2.1.0), no gene assigned.
- NADPH + H+ + 14-methyl-trans-hexa-dec-2-enoyl-ACP → NADP + 14-methyl-hexa-decanoyl-ACP in the cytosol. 14-methyl-trans-hexa-dec-2-enoyl-ACP:NADP+ oxidoreductase (A-specific) (EC 1.3.1.0), encoded by BP2841.
- NADH + H+ + 14-methyl-trans-hexa-dec-2-enoyl-ACP → NAD + 14-methyl-hexa-decanoyl-ACP in the cytosol. 14-methyl-trans-hexa-dec-2-enoyl-ACP:NAD+ oxidoreductase (A-specific) (EC 1.3.1.0), encoded by BP3215 and BP1002.
- NADPH + H+ + 12-methyl-trans-tetra-dec-2-enoyl-ACP → NADP + 12-methyl-tetra-decanoyl-ACP in the cytosol. 12-methyl-trans-tetra-dec-2-enoyl-ACP:NADP+ oxidoreductase (A-specific) (EC 1.3.1.0), encoded by BP2841.
- NADH + H+ + 10-methyl-trans-dodec-2-enoyl-ACP → NAD + 10-methyl-dodecanoyl-ACP in the cytosol. 10-methyl-trans-dodec-2-enoyl-ACP:NAD+ oxidoreductase (A-specific) (EC 1.3.1.0), encoded by BP3215 and BP1002.
- NADPH + H+ + 8-methyl-trans-dec-2-enoyl-ACP → NADP + 8-methyl-decanoyl-ACP in the cytosol. 8-methyl-trans-dec-2-enoyl-ACP:NADP+ oxidoreductase (A-specific) (EC 1.3.1.0), encoded by BP2841.
- NADPH + H+ + 6-methyl-trans-oct-2-enoyl-ACP → NADP + 6-methyl-octanoyl-ACP in the cytosol. 6-methyl-trans-oct-2-enoyl-ACP:NADP+ oxidoreductase (A-specific) (EC 1.3.1.0), encoded by BP2841.
- NADH + H+ + 4-methyl-trans-hex-2-enoyl-ACP → NAD + 4-methyl-hexanoyl-ACP in the cytosol. 4-methyl-trans-hex-2-enoyl-ACP:NAD+ oxidoreductase (A-specific) (EC 1.3.1.0), encoded by BP3215 and BP1002.
- 24 UDP-N-acetylglucosamine + Anteisoheptadecanoyllipoteichoic acid (n=24), linked, unsubstituted ⇌ 24 UDP + Anteisoheptadecanoyllipoteichoic acid (n=24), linked, N-acetyl-D-glucosamine in the cytosol. anteisoheptadecanoyl-lipoteichoic acid synthesis (n=24), linked, N-acetylglucosamine substituted (EC 2.7.8.-), encoded by BP3151.
- Citrate ⇌ Isocitrate in the cytosol. citrate hydroxymutase (EC 4.2.1.3), encoded by BP2021 and BP2014.
- → DNA replication in the cytosol. DNA replication, encoded by BP1243 and BP0489 and BP1848 and BP3292 and BP2332 and BP2042 and BP1549 and BP1264 and BP1266 and BP3560 and BP3662 and BP0944 and BP1759 and BP3558 and BP2185 and BP0491 and BP0490 and BP3822.
- Isopentenyldiphosphate + all-trans-Heptaprenyl diphosphate → PPi + H+ + Farnesylfarnesylgeraniol in the cytosol. rxn12008 (EC 2.5.1.-), encoded by BP0751.
- H2O + gly-asp-L ⇌ Glycine + L-Aspartate in the cytosol. aminopeptidase (EC 3.4.13.18), encoded by BP1418 or BP2421 or BP0869 or BP2398 or BP2398.
- H2O + Gly-Phe ⇌ Glycine + L-Phenylalanine in the cytosol. Gly-Phe aminopeptidase (EC 3.4.11.2), encoded by BP1418 or BP2421 or BP0869 or BP2398 or BP2398.
- H2O + L-alanylglycine ⇌ Glycine + L-Alanine in the cytosol. aminopeptidase (EC 3.4.13.18), encoded by BP1418 or BP2421 or BP0869 or BP2398 or BP2398.
- H2O + Gly-Tyr ⇌ Glycine + L-Tyrosine in the cytosol. Gly-Try aminopeptidase (EC 3.4.11.2), encoded by BP1418 or BP2421 or BP0869 or BP2398 or BP2398.
- H2O + Gly-Gln ⇌ Glycine + L-Glutamine in the cytosol. aminopeptidase (EC 3.4.13.18), encoded by BP1418 or BP2421 or BP0869 or BP2398 or BP2398.
- H2O + Gly-Cys ⇌ Glycine + L-Cysteine in the cytosol. Gly-Cys aminopeptidase (EC 3.4.11.2), encoded by BP1418 or BP2421 or BP0869 or BP2398 or BP2398.
- H2O + gly-glu-L ⇌ L-Glutamate + Glycine in the cytosol. methionyl aminopeptidase, encoded by BP1418 or BP2421 or BP0869 or BP2398 or BP2398.
- ATP + L-Glutamate + 10-Formyltetrahydrofolate → ADP + Phosphate + H+ + 10-Formyl-THF-L-glutamate in the cytosol. 10-Formyltetrahydrofolate:L-glutamate ligase (ADP-forming) (EC 6.3.2.12, 6.3.2.17), encoded by BP1412.
- H2O + ala-L-glu-L ⇌ L-Glutamate + L-Alanine in the cytosol. methionyl aminopeptidase, encoded by BP1418 or BP2421 or BP0869 or BP2398 or BP2398.
- 2-Oxoglutarate + 4-Hydroxy-L-glutamate ⇌ L-Glutamate + 4-Hydroxy-2-oxoglutarate in the cytosol. 4-Hydroxy-L-glutamate:2-oxoglutarate aminotransferase (EC 2.6.1.23), encoded by BP1185 and BP3870.
- L-Glutamate + H+ + L-3-Cyanoalanine → H2O + CO2 + gamma-Glutamyl-3-aminopropiononitrile in the cytosol. gamma-glutamyltranspeptidase family protein (EC 2.3.2.2), encoded by BP2693 and BP3052 and BP3107 and BP0252.
- H2O + ala-L-Thr-L ⇌ L-Alanine + L-Threonine in the cytosol. methionyl aminopeptidase, encoded by BP1418 or BP2421 or BP0869 or BP2398 or BP2398.
- H2O + Ala-Gln ⇌ L-Alanine + L-Glutamine in the cytosol. aminopeptidase (EC 3.4.13.18), encoded by BP1418 or BP2421 or BP0869 or BP2398 or BP2398.
- H2O + ala-L-asp-L ⇌ L-Alanine + L-Aspartate in the cytosol. aminopeptidase (EC 3.4.13.18), encoded by BP1418 or BP2421 or BP0869 or BP2398 or BP2398.
- H2O + Ala-His ⇌ L-Alanine + L-Histidine in the cytosol. aminopeptidase (EC 3.4.13.18), encoded by BP1418 or BP2421 or BP0869 or BP2398 or BP2398.
- H2O + H+ + met-L-ala-L ⇌ L-Alanine + L-Methionine in the cytosol. methionyl aminopeptidase, encoded by BP1418 or BP2421 or BP0869 or BP2398 or BP2398.
- H2O + Gly-Met ⇌ Glycine + L-Methionine in the cytosol. aminopeptidase (EC 3.4.13.18), encoded by BP1418 or BP2421 or BP0869 or BP2398 or BP2398.
- H2O + Gly-Leu ⇌ Glycine + L-Leucine in the cytosol. Gly-Leu aminopeptidase (EC 3.4.11.2), encoded by BP1418 or BP2421 or BP0869 or BP2398 or BP2398.
- H2O + gly-asn-L ⇌ Glycine + L-Asparagine in the cytosol. methionyl aminopeptidase, encoded by BP1418 or BP2421 or BP0869 or BP2398 or BP2398.
- 24 ATP + 24 D-Alanine + Myristoyllipoteichoic acid (n=24), linked, unsubstituted → 24 PPi + 24 AMP + 50 H+ + Myristoyllipoteichoic acid (n=24), linked, D-alanine substituted in the cytosol. myristoyl-lipoteichoic acid synthesis (n=24), unlinked, D-alanine substituted, encoded by BP2990.
- S-Adenosyl-homocysteine + H+ + 5-Methyltetrahydropteroyltri-L-glutamate ⇌ S-Adenosyl-L-methionine + Tetrahydropteroyltri-L-glutamate in the cytosol. Methyltransferase (EC 2.1.1.-), encoded by BP2543.
- S-Adenosyl-L-methionine + Putrescine → CO2 + 5-Methylthioadenosine + Spermidine in the cytosol. Spermidine synthase, no gene assigned.
- H+ + 5-Methylthioadenosine + L-Homoserine → H2O + S-Adenosyl-L-methionine in the cytosol. S-Adenosyl-L-methionine hydrolase (EC 3.3.1.2), no gene assigned.
- NADPH + H+ + 14-methyl-trans-pentadec-2-enoyl-ACP → NADP + 14-methyl-pentadecanoyl-ACP in the cytosol. 14-methyl-trans-pentadec-2-enoyl-ACP:NADP+ oxidoreductase (A-specific) (EC 1.3.1.0), encoded by BP2841.
- NADPH + H+ + 10-methyl-trans-undec-2-enoyl-ACP → NADP + 10-methyl-undecanoyl-ACP in the cytosol. 10-methyl-trans-undec-2-enoyl-ACP:NADP+ oxidoreductase (A-specific) (EC 1.3.1.0), encoded by BP2841.
- Malonyl-acyl-carrierprotein- + 10-methyl-undecanoyl-ACP → CO2 + ACP + 12-methyl-3-oxo-tridecanoyl-ACP in the cytosol. 10-methyl-undecanoyl-ACP:malonyl-[acyl-carrier-protein] C-acyltransferase (decarboxylating) (EC 2.3.1.0), encoded by BP2439 and BP2443.
- NADPH + H+ + 12-methyl-3-oxo-tridecanoyl-ACP ⇌ NADP + 12-methyl-3-hydroxy-tridecanoyl-ACP in the cytosol. 12-methyl-3-oxo-tridecanoyl-ACP:NADP+ oxidoreductase (EC 1.1.1.0), encoded by BP1672 and BP3010 and BP1785 and BP2441 and BP0813 and BP1128 and BP0772.
- NAD + TTP ⇌ NADP + H+ + dTDP in the cytosol. NAD kinase (dTTP) (EC 2.7.1.23), encoded by BP2505.
- 24 UDP-N-acetylglucosamine + Palmitoyllipoteichoic acid (n=24), linked, unsubstituted ⇌ 24 UDP + Palmitoyllipoteichoic acid (n=24), linked, N-acetyl-D-glucosamine in the cytosol. palmitoyl-lipoteichoic acid synthesis (n=24), linked, N-acetylglucosamine substituted (EC 2.7.8.-), encoded by BP3151.
- H2O + gly-pro-L → Glycine + L-Proline in the cytosol. methionyl aminopeptidase, encoded by BP1418 or BP2421 or BP0869 or BP2398 or BP2398.
- O2 + 2 2-Methylbutyryl-CoA → 2 H2O + 2 Tiglyl-CoA in the cytosol. (S)-2-methylbutanoyl-CoA:oxygen 2,3-oxidoreductase (EC 1.3.99.2), encoded by BP3308 and BP3191.
- ATP + CoA + fa4 → PPi + AMP + fa4coa in the cytosol. FACOAL150(anteiso) (EC 6.2.1.3), encoded by BP3246 and BP0624 and BP0329 and BP0532 and BP2811 and BP0930 and BP0778 and BP1099 and BP2870.
- NADPH + H+ + 8-methyl-trans-non-2-enoyl-ACP → NADP + 8-methyl-nonanoyl-ACP in the cytosol. 8-methyl-trans-non-2-enoyl-ACP:NADP+ oxidoreductase (A-specific) (EC 1.3.1.0), encoded by BP2841.
- Malonyl-acyl-carrierprotein- + 8-methyl-nonanoyl-ACP → CO2 + ACP + 10-methyl-3-oxo-undecanoyl-ACP in the cytosol. 8-methyl-nonanoyl-ACP:malonyl-[acyl-carrier-protein] C-acyltransferase (decarboxylating) (EC 2.3.1.0), encoded by BP2439 and BP2443.
- NADPH + H+ + 10-methyl-3-oxo-undecanoyl-ACP ⇌ NADP + 10-methyl-3-hydroxy-undecanoyl-ACP in the cytosol. 10-methyl-3-oxo-undecanoyl-ACP:NADP+ oxidoreductase (EC 1.1.1.0), encoded by BP1672 and BP1785 and BP3010 and BP2441 and BP0813 and BP1128 and BP0772.
- NADPH + H+ + 6-methyl-trans-hept-2-enoyl-ACP → NADP + 6-methyl-heptanoyl-ACP in the cytosol. 6-methyl-trans-hept-2-enoyl-ACP:NADP+ oxidoreductase (A-specific) (EC 1.3.1.0), encoded by BP2841.
- Malonyl-acyl-carrierprotein- + 6-methyl-heptanoyl-ACP → CO2 + ACP + 8-methyl-3-oxo-nonanoyl-ACP in the cytosol. 6-methyl-heptanoyl-ACP:malonyl-[acyl-carrier-protein] C-acyltransferase (decarboxylating) (EC 2.3.1.0), encoded by BP2439 and BP2443.
- NADPH + H+ + 8-methyl-3-oxo-nonanoyl-ACP ⇌ NADP + 8-methyl-3-hydroxy-nonanoyl-ACP in the cytosol. 8-methyl-3-oxo-nonanoyl-ACP:NADP+ oxidoreductase (EC 1.1.1.0), encoded by BP1672 and BP3010 and BP1785 and BP2441 and BP0813 and BP1128 and BP0772.
- 24 UDP-N-acetylglucosamine + Anteisopentadecanoyllipoteichoic acid (n=24), linked, unsubstituted ⇌ 24 UDP + Anteisopentadecanoyllipoteichoic acid (n=24), linked, N-acetyl-D-glucosamine in the cytosol. anteisopentadecanoyl-lipoteichoic acid synthesis (n=24), linked, N-acetylglucosamine substituted (EC 2.7.8.-), encoded by BP3151.
- ATP + H2CO3 + AIR → ADP + Phosphate + H+ + 5'-Phosphoribosyl-4-carboxy-5-aminoimidazole in the cytosol. NCAIR synthetase and NCAIR mutase, encoded by BP1527 and BP1526.
- 24 ATP + 24 D-Alanine + Isopentadecanoyllipoteichoic acid (n=24), linked, unsubstituted → 24 PPi + 24 AMP + 48 H+ + Isopentadecanoyllipoteichoic acid (n=24), linked, D-alanine substituted in the cytosol. isopentadecanoyl-lipoteichoic acid synthesis (n=24), unlinked, D-alanine substituted, encoded by BP2990.
- NADH + H+ + 14-methyl-trans-pentadec-2-enoyl-ACP → NAD + 14-methyl-pentadecanoyl-ACP in the cytosol. 14-methyl-trans-pentadec-2-enoyl-ACP:NAD+ oxidoreductase (A-specific) (EC 1.3.1.0), encoded by BP3215 and BP1002.
- H2O + AIR ⇌ 0.5 O2 + Phosphate + H+ + Glycolaldehyde + Toxopyrimidine in the cytosol. 4-amino-5-hydroxymethyl-2-methylpyrimidine synthetase, encoded by BP0206.
- Acetyl-CoA + Carboxybiotin-carboxyl-carrier protein → Malonyl-CoA + Holo-[carboxylase] in the cytosol. Acetyl-CoA:carbon-dioxide ligase (ADP-forming) (EC 6.4.1.2), encoded by BP3591 and BP1910.
- NADH + H+ + 10-methyl-trans-undec-2-enoyl-ACP → NAD + 10-methyl-undecanoyl-ACP in the cytosol. 10-methyl-trans-undec-2-enoyl-ACP:NAD+ oxidoreductase (A-specific) (EC 1.3.1.0), encoded by BP3215 and BP1002.
- NADH + H+ + 6-methyl-trans-hept-2-enoyl-ACP → NAD + 6-methyl-heptanoyl-ACP in the cytosol. 6-methyl-trans-hept-2-enoyl-ACP:NAD+ oxidoreductase (A-specific) (EC 1.3.1.0), encoded by BP3215 and BP1002.
- H+ + dATP + GMP ⇌ GDP + dADP in the cytosol. guanylate kinase (GMP:dATP), encoded by BP1578.
- → RNA transcription in the cytosol. RNA transcription, encoded by BP1841 and BP0493 and BP0016 and BP2184 and BP3059 and BP1246 and BP3642 and BP0015 and BP2431.
- O2 + 4 H+ + 4 Cytochrome c2+ ⇌ 2 H2O + 4 Cytochrome c3+ in the cytosol. Ferrocytochrome-c:oxygen oxidoreductase (EC 1.7.2.1, 1.9.3.1), encoded by BP3744 or BP2172 or BP3743 or BP2171 or BP2170 or BP3740.
- H2O + NAD + Aminoacetaldehyde → NADH + Glycine + 2 H+ in the cytosol. aldehyde dehydrogenase (aminoacetaldehyde, NAD), encoded by BP2157 and BP2303.
- 24 ATP + 24 D-Alanine + Isotetradecanoyllipoteichoic acid (n=24), linked, unsubstituted → 24 PPi + 24 AMP + 48 H+ + Isotetradecanoyllipoteichoic acid (n=24), linked, D-alanine substituted in the cytosol. isotetradecanoyl-lipoteichoic acid synthesis (n=24), unlinked, D-alanine substituted, encoded by BP2990.
- H2O + Ala-Leu → L-Alanine + L-Leucine in the cytosol. aminopeptidase (EC 3.4.13.18), encoded by BP1418 or BP2421 or BP0869 or BP2398 or BP2398.
- ATP + CoA + fa12 → PPi + AMP + fa12coa in the cytosol. FACOAL170(anteiso) (EC 6.2.1.3), encoded by BP3246 and BP0624 and BP0329 and BP0532 and BP2811 and BP0930 and BP0778 and BP1099 and BP2870.
- O2 + 2-Octaprenyl-6-methoxyphenol → H2O + 2-Octaprenyl-6-methoxy-1,4-benzoquinone in the cytosol. 2-octaprenyl-6-methoxyphenol hydroxylase, encoded by BP3413.
- → Protein biosynthesis in the cytosol. Protein biosynthesis, encoded by BP2962 and BP2978 and BP3638 and BP3633 and BP0371 and BP3635 and BP3640 and BP0709 and BP3613 and BP3626 and BP3627 and BP2470 and BP3632 and BP3630 and BP0748 and BP2044 and BP3622 and BP3621 and BP2051 and BP3617 and BP3612 and BP2050 and BP1836 and BP3639 and BP0492 and BP0014 and BP3619 and BP1753 and BP1102 and BP3629 and BP3620 and BP0749 and BP2573 and BP0373 and BP2794 and BP0034 and BP1912 and BP2796 and BP3618 and BP0794 and BP2773 and BP0975 and BP2203 and BP1839 and BP2574 and BP0180 and BP3608 and BP1143 and BP2186 and BP0013 and BP3615 and BP2198 and BP3631 and BP0115 and BP3643 and BP1419 and BP2954 and BP3609 and BP2575 and BP3616 and BP3614 and BP2445 and BP3634 and BP2576 and BP2961 and BP2793 and BP0033 and BP0372 and BP0551 and BP3628 and BP3641 and BP1497 and BP1908 and BP0011 and BP1232.
- NADPH + H+ + trans-Octodec-2-enoyl-ACP → NADP + Octodecanoyl-ACP in the cytosol. Octodecanoyl-ACP:NADP+ oxidoreductase (A-specific) (EC 1.3.1.0), encoded by BP2841.
- 24 ATP + 24 D-Alanine + Palmitoyllipoteichoic acid (n=24), linked, unsubstituted → 24 PPi + 24 AMP + 48 H+ + Palmitoyllipoteichoic acid (n=24), linked, D-alanine substituted in the cytosol. palmitoyl-lipoteichoic acid synthesis (n=24), unlinked, D-alanine substituted, encoded by BP2990.
- NADPH + H+ + 4-methyl-trans-pent-2-enoyl-ACP → NADP + 4-methyl-pentanoyl-ACP in the cytosol. 4-methyl-trans-pent-2-enoyl-ACP:NADP+ oxidoreductase (A-specific) (EC 1.3.1.0), encoded by BP2841.
- Malonyl-acyl-carrierprotein- + 4-methyl-pentanoyl-ACP → CO2 + ACP + 6-methyl-3-oxo-heptanoyl-ACP in the cytosol. 4-methyl-pentanoyl-ACP:malonyl-[acyl-carrier-protein] C-acyltransferase (decarboxylating) (EC 2.3.1.0), encoded by BP2439 and BP2443.
- NADPH + H+ + 6-methyl-3-oxo-heptanoyl-ACP ⇌ NADP + 6-methyl-3-hydroxy-heptanoyl-ACP in the cytosol. 6-methyl-3-oxo-heptanoyl-ACP:NADP+ oxidoreductase (EC 1.1.1.0), encoded by BP1672 and BP3010 and BP1785 and BP2441 and BP0813 and BP1128 and BP0772.
- NADPH + H+ + 12-methyl-trans-tridec-2-enoyl-ACP → NADP + 12-methyl-tridecanoyl-ACP in the cytosol. 12-methyl-trans-tridec-2-enoyl-ACP:NADP+ oxidoreductase (A-specific) (EC 1.3.1.0), encoded by BP2841.
- Malonyl-acyl-carrierprotein- + 12-methyl-tridecanoyl-ACP → CO2 + ACP + 14-methyl-3-oxo-pentadecanoyl-ACP in the cytosol. 12-methyl-tridecanoyl-ACP:malonyl-[acyl-carrier-protein] C-acyltransferase (decarboxylating) (EC 2.3.1.0), encoded by BP2439 and BP2443.
- NADPH + H+ + 14-methyl-3-oxo-pentadecanoyl-ACP ⇌ NADP + 14-methyl-3-hydroxy-pentadecanoyl-ACP in the cytosol. 14-methyl-3-oxo-pentadecanoyl-ACP:NADP+ oxidoreductase (EC 1.1.1.0), encoded by BP1672 and BP1785 and BP3010 and BP2441 and BP0813 and BP1128 and BP0772.
- 24 ATP + 24 D-Alanine + Isohexadecanoyllipoteichoic acid (n=24), linked, unsubstituted → 24 PPi + 24 AMP + 48 H+ + Isohexadecanoyllipoteichoic acid (n=24), linked, D-alanine substituted in the cytosol. isohexadecanoyl-lipoteichoic acid synthesis (n=24), unlinked, D-alanine substituted, encoded by BP2990.
- Citrate ⇌ Acetate + Oxaloacetate in the cytosol. citrate oxaloacetate-lyase (forming acetate from the pro-S carboxymethyl group of citrate) (EC 4.1.3.6), encoded by BP1861.
- ALCTT ⇌ 2-Oxo-3-hydroxyisovalerate in the cytosol. 2-Acetolactate methylmutase (EC 5.4.99.3), encoded by BP0791.
- hexadecanoyl-acp + Malonyl-acyl-carrierprotein- → CO2 + ACP + 3-Oxooctodecanoyl-ACP in the cytosol. 3-Oxooctodecanoyl-ACP:malonyl-[acyl-carrier-protein] C-acyltransferase (decarboxylating) (EC 2.3.1.0), encoded by BP2439 and BP2443.
- NADPH + H+ + 3-Oxooctodecanoyl-ACP ⇌ NADP + 3-Hydroxyoctodecanoyl-ACP in the cytosol. 3-Hydroxyoctodecanoyl-ACP:NADP+ oxidoreductase (EC 1.1.1.0), encoded by BP1672 and BP3010 and BP1785 and BP2441 and BP0813 and BP1128 and BP0772.
- 24 UDP-N-acetylglucosamine + Isopentadecanoyllipoteichoic acid (n=24), linked, unsubstituted ⇌ 24 UDP + Isopentadecanoyllipoteichoic acid (n=24), linked, N-acetyl-D-glucosamine in the cytosol. isopentadecanoyl-lipoteichoic acid synthesis (n=24), linked, N-acetylglucosamine substituted (EC 2.7.8.-), encoded by BP3151.
- H2O + 5-Hydroxyisourate → CO2 + H+ + (R)-Allantoin in the cytosol. rxn04132, no gene assigned.
- 24 ATP + 24 D-Alanine + Anteisopentadecanoyllipoteichoic acid (n=24), linked, unsubstituted → 24 PPi + 24 AMP + 47 H+ + Anteisopentadecanoyllipoteichoic acid (n=24), linked, D-alanine substituted in the cytosol. anteisopentadecanoyl-lipoteichoic acid synthesis (n=24), unlinked, D-alanine substituted, encoded by BP2990.
- D-mannose-6-phosphate ⇌ D-fructose-6-phosphate in the cytosol. D-mannose-6-phosphate aldose-ketose-isomerase (EC 5.3.1.8), encoded by BP0894.
- D-glucose-6-phosphate ⇌ D-fructose-6-phosphate in the cytosol. D-glucose-6-phosphate aldose-ketose-isomerase (EC 5.3.1.9), encoded by BP3142 and BP1971.
- 24 UDP-N-acetylglucosamine + Isoheptadecanoyllipoteichoic acid (n=24), linked, unsubstituted ⇌ 24 UDP + Isoheptadecanoyllipoteichoic acid (n=24), linked, N-acetyl-D-glucosamine in the cytosol. isoheptadecanoyl-lipoteichoic acid synthesis (n=24), linked, N-acetylglucosamine substituted (EC 2.7.8.-), encoded by BP3151.
- ATP + CoA + fa1 → PPi + AMP + fa1coa in the cytosol. FACOAL140(ISO) (EC 6.2.1.3), encoded by BP3246 and BP0624 and BP0329 and BP0532 and BP2811 and BP0930 and BP0778 and BP1099 and BP2870.
- NADH + H+ + 4-methyl-trans-pent-2-enoyl-ACP → NAD + 4-methyl-pentanoyl-ACP in the cytosol. 4-methyl-trans-pent-2-enoyl-ACP:NAD+ oxidoreductase (A-specific) (EC 1.3.1.0), encoded by BP3215 and BP1002.
- NADH + H+ + 12-methyl-trans-tridec-2-enoyl-ACP → NAD + 12-methyl-tridecanoyl-ACP in the cytosol. 12-methyl-trans-tridec-2-enoyl-ACP:NAD+ oxidoreductase (A-specific) (EC 1.3.1.0), encoded by BP3215 and BP1002.
- H+ + Glycerol-3-phosphate + Palmitoyl-CoA → CoA + 1-hexadecanoyl-sn-glycerol 3-phosphate in the cytosol. glycerol-3-phosphate: acyl-coa acyltransferase (16:0) (EC 2.3.1.15), encoded by BP2444 and BP1718.
- Palmitoyl-CoA + 1-hexadecanoyl-sn-glycerol 3-phosphate → CoA + 1,2-dihexadecanoyl-sn-glycerol 3-phosphate in the cytosol. palmitoyl-1-acylglycerol-3-phosphate O-acyltransferase (EC 2.3.1.51), encoded by BP0323.
- 4a-Hydroxytetrahydrobiopterin ⇌ H2O + Dihydrobiopterin in the cytosol. 4a-hydroxytetrahydrobiopterin hydro-lyase (EC 4.2.1.96), encoded by BP3325.
- 45 ATP + 45 D-Alanine + Prenol-45n teichoic acid → 45 PPi + 45 AMP + 90 H+ + Prenol-45n teichoic acid-alanine substituted in the cytosol. D-alanine-poly(phosphoribitol) ligase (EC 6.1.1.13), encoded by BP2987 and BP2988 and BP2990.
- ATP + CoA + fa11 → PPi + AMP + fa11coa in the cytosol. FACOAL170(ISO) (EC 6.2.1.3), encoded by BP0624 and BP3246 and BP0329 and BP0532 and BP2811 and BP0778 and BP0930 and BP1099 and BP2870.
- 24 UDP-N-acetylglucosamine + Stearoyllipoteichoic acid (n=24), linked, unsubstituted ⇌ 24 UDP + Stearoyllipoteichoic acid (n=24), linked, N-acetyl-D-glucosamine in the cytosol. stearoyl-lipoteichoic acid synthesis (n=24), linked, N-acetylglucosamine substituted (EC 2.7.8.-), encoded by BP3151.
- ATP + CoA + fa3 → PPi + AMP + fa3coa in the cytosol. FACOAL150(ISO) (EC 6.2.1.3), encoded by BP0624 and BP3246 and BP0329 and BP0532 and BP2811 and BP0930 and BP0778 and BP1099 and BP2870.
- 24 ATP + 24 D-Alanine + Isoheptadecanoyllipoteichoic acid (n=24), linked, unsubstituted → 24 PPi + 24 AMP + 48 H+ + Isoheptadecanoyllipoteichoic acid (n=24), linked, D-alanine substituted in the cytosol. isoheptadecanoyl-lipoteichoic acid synthesis (n=24), unlinked, D-alanine substituted, encoded by BP2990.
- NAD + Dihydrolipoamide ⇌ NADH + H+ + Lipoamide in the cytosol. Dihydrolipoamide:NAD+ oxidoreductase (EC 1.8.1.4), encoded by BP0618 or BP1729 or BP1126 or BP0995.
- 24 UDP-N-acetylglucosamine + Isohexadecanoyllipoteichoic acid (n=24), linked, unsubstituted ⇌ 24 UDP + Isohexadecanoyllipoteichoic acid (n=24), linked, N-acetyl-D-glucosamine in the cytosol. isohexadecanoyl-lipoteichoic acid synthesis (n=24), linked, N-acetylglucosamine substituted (EC 2.7.8.-), encoded by BP3151.
- NADH + H+ + 8-methyl-trans-non-2-enoyl-ACP → NAD + 8-methyl-nonanoyl-ACP in the cytosol. 8-methyl-trans-non-2-enoyl-ACP:NAD+ oxidoreductase (A-specific) (EC 1.3.1.0), encoded by BP3215 and BP1002.
- H2O + 5-Hydroxyisourate → CO2 + H+ + Allantoin in the cytosol. rxn04133, no gene assigned.
- 24 UDP-N-acetylglucosamine + Myristoyllipoteichoic acid (n=24), linked, unsubstituted ⇌ 24 UDP + Myristoyllipoteichoic acid (n=24), linked, N-acetyl-D-glucosamine in the cytosol. myristoyl-lipoteichoic acid synthesis (n=24), linked, N-acetylglucosamine substituted (EC 2.7.8.-), encoded by BP3151.
- NADP + Protein dithiol ⇌ NADPH + H+ + Protein disulfide in the cytosol. protein-dithiol:NADP+ oxidoreductase (EC 1.8.1.8), encoded by BP3646.
- H2O + Cystathionine → NH3 + Pyruvate + Homocysteine in the cytosol. Cystathionine L-homocysteine-lyase (deaminating) (EC 4.4.1.8), encoded by BP0112 and BP0815.
- TPP + ALCTT ⇌ Pyruvate + 2-Hydroxyethyl-ThPP in the cytosol. 2-Acetolactate pyruvate-lyase (carboxylating) (EC 2.2.1.6), encoded by BP0467 and BP0789 and BP0790.
- 2-Oxobutyrate + 2-Hydroxyethyl-ThPP ⇌ TPP + 2-Aceto-2-hydroxybutanoate in the cytosol. (S)-2-Aceto-2-hydroxybutanoate pyruvate-lyase (carboxylating) (EC 2.2.1.6), encoded by BP0467 and BP0789 and BP0790.
- NADH + H+ + trans-Octodec-2-enoyl-ACP → NAD + Octodecanoyl-ACP in the cytosol. trans-Octodec-2-enoyl-ACP:NAD+ oxidoreductase (A-specific) (EC 1.3.1.0), encoded by BP3215 and BP1002.
- O2 + 2 Isobutyryl-CoA → 2 H2O + 2 Methacrylyl-CoA in the cytosol. 2-Methylpropanoyl-CoA:oxygen 2,3-oxidoreductase (EC 1.3.99.2), encoded by BP3308 and BP3191.
- 24 UDP-N-acetylglucosamine + Isotetradecanoyllipoteichoic acid (n=24), linked, unsubstituted ⇌ 24 UDP + Isotetradecanoyllipoteichoic acid (n=24), linked, N-acetyl-D-glucosamine in the cytosol. isotetradecanoyl-lipoteichoic acid synthesis (n=24), linked, N-acetylglucosamine substituted (EC 2.7.8.-), encoded by BP3151.
- 24 ATP + 24 D-Alanine + Anteisoheptadecanoyllipoteichoic acid (n=24), linked, unsubstituted → 24 PPi + 24 AMP + 48 H+ + Anteisoheptadecanoyllipoteichoic acid (n=24), linked, D-alanine substituted in the cytosol. anteisoheptadecanoyl-lipoteichoic acid synthesis (n=24), unlinked, D-alanine substituted, encoded by BP2990.
- 24 ATP + 24 D-Alanine + Stearoyllipoteichoic acid (n=24), linked, unsubstituted → 24 PPi + 24 AMP + 48 H+ + Stearoyllipoteichoic acid (n=24), linked, D-alanine substituted in the cytosol. stearoyl-lipoteichoic acid synthesis (n=24), unlinked, D-alanine substituted, encoded by BP2990.
- H2O + Adenosine 3-5-bisphosphate → Phosphate + AMP in the cytosol. Adenosine 3',5'-bisphosphate 3'-phosphohydrolase (EC 3.1.3.7), no gene assigned.
- 2-Oxoglutarate + H+ + Isochorismate → CO2 + Pyruvate + SHCHC in the cytosol. menaquinone biosynthesis protein-related (EC 2.5.1.64, 4.1.1.71, 4.1.3.-), no gene assigned.
- H2O + trdox + Peptide-L-methionine ⇌ trdrd + Peptide-L-methionine (R)-S-oxide in the cytosol. peptide-methionine:thioredoxin-disulfide S-oxidoreductase (EC 1.8.4.12), encoded by BP3564.
- H2O2 + trdrd → 2 H2O + trdox in the cytosol. hydrogen peroxide reductase (thioredoxin) (EC 1.11.1.-), encoded by BP1713 and BP1263.